A KEGG organism pathway
Organism: Cutibacterium acnes KPA171202 (Prokaryotes > Bacteria > Actinomycetota > Cutibacterium)
Derived from the reference map by orthology, which does not show that the pathway is active here.

Reaction sequence 1
1. 5-Phospho-alpha-D-ribose 1-diphosphate <=> 1-(5-Phospho-D-ribosyl)-ATP. 1-(5-Phospho-D-ribosyl)-ATP + Diphosphate <=> ATP + 5-Phospho-alpha-D-ribose 1-diphosphate (R01071, EC 2.4.2.17). Catalysed by ATP phosphoribosyltransferase: PPA1417.
2. 1-(5-Phospho-D-ribosyl)-ATP => Phosphoribosyl-AMP. 1-(5-Phospho-D-ribosyl)-ATP + H2O <=> Phosphoribosyl-AMP + Diphosphate (R04035, EC 3.6.1.31). Catalysed by phosphoribosyl-ATP pyrophosphohydrolase: PPA1418.
3. Phosphoribosyl-AMP => 5-(5-Phospho-D-ribosylaminoformimino)-1-(5-phosphoribosyl)-imidazole-4-carboxamide. Phosphoribosyl-AMP + H2O <=> 5-(5-Phospho-D-ribosylaminoformimino)-1-(5-phosphoribosyl)-imidazole-4-carboxamide (R04037, EC 3.5.4.19). Catalysed by phosphoribosyl-AMP cyclohydrolase: PPA1126.
4. 5-(5-Phospho-D-ribosylaminoformimino)-1-(5-phosphoribosyl)-imidazole-4-carboxamide <=> N-(5'-Phospho-D-1'-ribulosylformimino)-5-amino-1-(5''-phospho-D-ribosyl)-4-imidazolecarboxamide (R04640, EC 5.3.1.16). Catalysed by phosphoribosyl isomerase A: PPA1156.
5. N-(5'-Phospho-D-1'-ribulosylformimino)-5-amino-1-(5''-phospho-D-ribosyl)-4-imidazolecarboxamide => D-erythro-1-(Imidazol-4-yl)glycerol 3-phosphate. N-(5'-Phospho-D-1'-ribulosylformimino)-5-amino-1-(5''-phospho-D-ribosyl)-4-imidazolecarboxamide + L-Glutamine <=> D-erythro-1-(Imidazol-4-yl)glycerol 3-phosphate + 1-(5'-Phosphoribosyl)-5-amino-4-imidazolecarboxamide + L-Glutamate (R04558, EC 4.3.2.10). Catalysed by imidazole glycerol-phosphate synthase subunit HisF: PPA1376; imidazole glycerol-phosphate synthase subunit HisH: PPA1155.
6. D-erythro-1-(Imidazol-4-yl)glycerol 3-phosphate => 3-(Imidazol-4-yl)-2-oxopropyl phosphate. D-erythro-1-(Imidazol-4-yl)glycerol 3-phosphate <=> 3-(Imidazol-4-yl)-2-oxopropyl phosphate + H2O (R03457, EC 4.2.1.19). Catalysed by imidazoleglycerol-phosphate dehydratase: PPA1154.
7. 3-(Imidazol-4-yl)-2-oxopropyl phosphate <=> L-Histidinol phosphate. L-Histidinol phosphate + 2-Oxoglutarate <=> 3-(Imidazol-4-yl)-2-oxopropyl phosphate + L-Glutamate (R03243, EC 2.6.1.9). Catalysed by histidinol-phosphate aminotransferase: PPA0034, PPA1153.
8. L-Histidinol phosphate => L-Histidinol. L-Histidinol phosphate + H2O <=> L-Histidinol + Orthophosphate (R03013, EC 3.1.3.15). Catalysed by histidinol-phosphatase: PPA1271.
9. L-Histidinol => L-Histidinal. L-Histidinol + NAD+ <=> L-Histidinal + NADH + H+ (R03012, EC 1.1.1.23). Catalysed by histidinol dehydrogenase: PPA1152.
10. L-Histidinal => L-Histidine. L-Histidinal + H2O + NAD+ <=> L-Histidine + NADH + H+ (R01163, EC 1.1.1.23). Catalysed by histidinol dehydrogenase: PPA1152.

Reaction sequence 2 (genes listed for only part of it)
1. L-Histidine => Urocanate. L-Histidine <=> Urocanate + Ammonia (R01168, EC 4.3.1.3). Catalysed by histidine ammonia-lyase: PPA2170.
2. Urocanate => 4-Imidazolone-5-propanoate. 4-Imidazolone-5-propanoate <=> Urocanate + H2O (R02914, EC 4.2.1.49). Catalysed by urocanate hydratase: PPA2166.
3. 4-Imidazolone-5-propanoate => N-Formimino-L-glutamate. 4-Imidazolone-5-propanoate + H2O <=> N-Formimino-L-glutamate (R02288, EC 3.5.2.7). Catalysed by imidazolonepropionase: PPA2169.
4. N-Formimino-L-glutamate => N-Formyl-L-glutamate. Reaction R02286. No gene is listed for this step.
5. N-Formyl-L-glutamate => L-Glutamate. Reaction R00525. No gene is listed for this step.

Further reactions
* N-Methylhistamine => Methylimidazole acetaldehyde. N-Methylhistamine + H2O + Oxygen <=> Methylimidazole acetaldehyde + Ammonia + Hydrogen peroxide (R04674, EC 1.4.3.4). Catalysed by monoamine oxidase: PPA0250.

The pathway described above: Histidine metabolism - Cutibacterium acnes KPA171202
KEGG pathway pac00340
Class: Metabolism > Amino acid metabolism

Modules complete in this genome
* Histidine biosynthesis, PRPP => histidine (M00026)
